One subsystem of ecore (jotech/gapseq), a genome-scale metabolic model of an organism or community that the file does not name: 11 reactions.
The model file names no subsystems; reactions are grouped by the subsystem or pathway that their identifiers have in BiGG, VMH, KEGG or MetaCyc, so a group may be only a fragment of its pathway.

reaction | equation | compartment | EC | gene rule | PMID
ATP:CMP phosphotransferase | ATP + H+ + CMP => ADP + CDP | cytosol | 2.7.4.14, 2.7.4.25 | - | -
UTP:ammonia ligase(ADP-forming) | ATP + NH3 + UTP => ADP + Phosphate + 2 H+ + CTP | cytosol | 6.3.4.2 | - | -
Carbamoyl-phosphate:L-aspartate carbamoyltransferase | L-Aspartate + Carbamoylphosphate <=> Phosphate + H+ + N-Carbamoyl-L-aspartate | cytosol | 2.1.3.2 | - | -
(S)-Dihydroorotate amidohydrolase | H2O + S-Dihydroorotate <=> H+ + N-Carbamoyl-L-aspartate | cytosol | 3.5.2.3 | - | -
Orotidine-5'-phosphate:diphosphate phospho-alpha-D-ribosyl-transferase | PRPP + Orotate => H+ + PPi + Orotidylic acid | cytosol | 2.4.2.10 | - | -
orotidine-5'-phosphate carboxy-lyase (UMP-forming) | H+ + Orotidylic acid => CO2 + UMP | cytosol | 4.1.1.23 | - | -
ATP:UMP phosphotransferase | ATP + H+ + UMP <=> ADP + UDP | cytosol | 2.7.4.14, 2.7.4.22, 2.7.4.4 | - | -
dUTP nucleotidohydrolase | H2O + dUTP => 2 H+ + PPi + dUMP | cytosol | 3.6.1.19, 3.6.1.23 | - | -
5,10-methylenetetrahydrofolate,NADPH:dUMP C-methyltransferase | 5-10-Methylenetetrahydrofolate + dUMP + FADH2 => H+ + Tetrahydrofolate + FAD + dTMP | cytosol | 2.1.1.148 | - | -
ATP:dTMP phosphotransferase | ATP + H+ + dTMP <=> ADP + dTDP | cytosol | 2.7.4.12, 2.7.4.13, 2.7.4.9 | - | -
ATP:dTDP phosphotransferase | ATP + dTDP <=> ADP + TTP | cytosol | 2.7.4.6 | - | -

Subsystem: Pyrimidine metabolism